One subsystem of Path2Models BMID000000140342, a genome-scale metabolic model of Corynebacterium resistens (strain DSM 45100 / JCM 12819 / GTC 2026): 8 reactions and 4 genes.
The model assigns no subsystems; reactions are grouped by the KEGG pathway of their KEGG reaction, so a group may be only a fragment of its pathway. Arrows are two-way because the pipeline did not curate directions.

1. 4,5:9,10-diseco-3-hydroxy-5,9,17-trioxoandrosta-1(10),2-diene-4-oate hydrolase ( (2Z,4Z)-2-hydroxyhexa-2,4-dienoate-forming), EC 3.7.1.17
   H2O + 3-Hydroxy-5,9,17-trioxo-4,5:9,10-disecoandrosta-1(10),2-dien-4-oate <-> H(+) + 2-Hydroxy-cis-hex-2,4-dienoate + 9,17-dioxo-1,2,3,4,10,19-hexanorandrostan-5-oate  (intracellular)

2. 3,4-Dihydroxy-9,10-secoandrosta-1,3,5(10)-triene-9,17-dione:oxygen 4,5-oxidoreductase (decyclizing), EC 1.13.11.25
   H(+) + 3-Hydroxy-5,9,17-trioxo-4,5:9,10-disecoandrosta-1(10),2-dien-4-oate <-> 3,4-dihydroxy-9,10-secoandrosta-1,3,5(10)-triene-9,17-dione + dioxygen  (intracellular)

3. 3-hydroxy-9,10-secoandrosta-1,3,5(10)-triene-9,17-dione,FMNH2:oxygen oxidoreductase, EC 1.14.14.12
   H(+) + H2O + 3,4-dihydroxy-9,10-secoandrosta-1,3,5(10)-triene-9,17-dione + flavin mononucleotide <-> FMNH2 + dioxygen + 3-hydroxy-9,10-secoandrosta-1,3,5(10)-triene-9,17-dione  (intracellular)
   Genes: MetaCyc_GIVW_1517_MONOMER

4. R09885
   3-hydroxy-9,10-secoandrosta-1,3,5(10)-triene-9,17-dione <-> 9alpha-hydroxyandrosta-1,4-diene-3,17-dione  (intracellular)

5. androsta-1,4-diene-3,17-dione,NADH:oxygen oxidoreductase (9alpha-hydroxylating), EC 1.14.13.142
   H2O + 9alpha-hydroxyandrosta-1,4-diene-3,17-dione + NAD(+) <-> H(+) + NADH(2-) + androsta-1,4-diene-3,17-dione + dioxygen  (intracellular)
   Genes: MetaCyc_GIVW_1368_MONOMER

6. androstenedione:acceptor Delta1-oxidoreductase, EC 1.3.99.4
   androstenedione + an oxidized electron acceptor <-> AH2 + androsta-1,4-diene-3,17-dione  (intracellular)

7. cholest-4-en-3-one,NADH:oxygen oxidoreductase (26-hydroxylating), EC 1.14.13.141
   H2O + 3-oxocholest-4-en-26-ol + NAD(+) <-> H(+) + NADH(2-) + dioxygen + cholest-4-en-3-one  (intracellular)
   Genes: MetaCyc_GIVW_1343_MONOMER

8. Cholesterol:oxygen oxidoreductase, EC 1.1.3.6
   cholesterol + dioxygen <-> hydrogen peroxide + cholest-4-en-3-one  (intracellular)
   Genes: MetaCyc_GIVW_718_MONOMER

Subsystem: Steroid degradation